One subsystem of SRR9222296.asm1 (Gibbons-Lab/2021_microbiome_course_data), a genome-scale metabolic model of an organism or community that the file does not name: 3 reactions and 2 genes.
The model file names no subsystems; reactions are grouped by the subsystem or pathway that their identifiers have in BiGG, VMH, KEGG or MetaCyc, so a group may be only a fragment of its pathway.

1. L-Arogenate hydro-lyase, EC 4.2.1.51, 4.2.1.91
   L-Arogenate => CO2 + H2O + L-Phenylalanine  (cytosol)
   Genes: k79_108_46
   Rhea 12536, 12537; KEGG R00691; MetaNetX MNXR95958

2. Quinate dehydrogenase  NADP
   NADP+ + Quinate <=> 3-Dehydroquinate + H+ + NADPH  (cytosol)
   Genes: k79_78_7

3. Anthranilate synthase 2, EC 4.1.3.27
   Chorismate + Ammonium => Anthranilate + H2O + H+ + Pyruvate  (cytosol)
   KEGG R00985; MetaNetX MNXR95844

Genes: k79_108_46, k79_78_7

Subsystem: Phenylalanine, tyrosine and tryptophan biosynthesis